One subsystem of AGORA2 Staphylococcus aureus subsp aureus CIGC93, a genome-scale metabolic model of Staphylococcus aureus subsp aureus CIGC93, version 2.01: 9 reactions and 6 genes.

1. 6-phospho-beta-galactosidase, EC 3.2.1.85
   H2O + Lactose 6-phosphate <-> 6-Phospho-D-galactose + D-glucose  (cytosol)

2. 6-phospho-beta-galactosidase, EC 3.2.1.85
   H2O + Lactose 6-phosphate <-> 6-Phospho-D-galactose + beta D-glucose  (cytosol)
   Genes: DH42_RS14715

3. galactose-6-phosphate isomerase, EC 5.3.1.26
   6-Phospho-D-galactose <-> D-Tagatose 6-phosphate  (cytosol)

4. Galactitol-1-phosphate dehydrogenase, EC 1.1.1.251
   Galactitol 1-phosphate + NAD+ <-> H+ + NADH + D-Tagatose 6-phosphate  (cytosol)
   Genes: DH42_RS05855

5. Galactokinase, EC 2.7.1.6
   ATP + D-Galactose -> ADP + D-galactopyranose 1-phosphate + H+  (cytosol)

6. UDPglucose-Hexose-1-Phosphate Uridylyltransferase, EC 2.7.7.12
   D-galactopyranose 1-phosphate + UDPglucose <-> D-Glucose 1-phosphate + UDP-D-galactose(2-)  (cytosol)

7. UTP-Glucose-1-Phosphate Uridylyltransferase, EC 2.7.7.9
   D-Glucose 1-phosphate + H+ + UTP <-> Diphosphate + UDPglucose  (cytosol)
   Genes: DH42_RS03965

8. UDPglucose 4-Epimerase, EC 5.1.3.2
   UDPglucose <-> UDP-D-galactose(2-)  (cytosol)
   Genes: DH42_RS05315 or DH42_RS05485

9. Tagatose-bisphosphate aldolase, EC 4.1.2.40
   D-Tagatose 1,6-biphosphate <-> Dihydroxyacetone phosphate + Glyceraldehyde 3-phosphate  (cytosol)
   Genes: DH42_RS14730

Subsystem: Galactose metabolism